One subsystem of Path2Models BMID000000140669, a genome-scale metabolic model of Acaryochloris marina (strain MBIC 11017): 6 reactions and 10 genes.
The model assigns no subsystems; reactions are grouped by the KEGG pathway of their KEGG reaction, so a group may be only a fragment of its pathway. Arrows are two-way because the pipeline did not curate directions.

- H2O + L-alanine zwitterion + NAD(+) ⇌ H(+) + NADH(2-) + NH4(+) + pyruvate in the intracellular. L-Alanine:NAD+ oxidoreductase (deaminating) (EC 1.4.1.1), encoded by AM1_4331 or AM1_2262 or MetaCyc_GCZJ_4318_MONOMER.
- H2O + NAD(+) + L-glutamate ⇌ H(+) + NADH(2-) + NH4(+) + 2-oxoglutarate in the intracellular. L-glutamate:NAD+ oxidoreductase (deaminating) (EC 1.4.1.2, 1.4.1.3, 1.4.1.4), encoded by AM1_3244 or AM1_2621 or AM1_6355.
- taurine + (5-L-Glutamyl)-peptide ⇌ a peptide + 5-Glutamyl-taurine in the intracellular. (5-L-glutamyl)-peptide:taurine 5-glutamyltransferase (EC 2.3.2.2), encoded by AM1_6055.
- acetyl phosphate(2-) + ADP ⇌ acetate + ATP in the intracellular. ATP:acetate phosphotransferase (EC 2.7.2.1, 2.7.2.15), encoded by AM1_0445 or MetaCyc_GCZJ_440_MONOMER.
- CoA + acetyl phosphate(2-) ⇌ acetyl-CoA(4-) + phosphate in the intracellular. acetyl-CoA:phosphate acetyltransferase (EC 2.3.1.8), no gene assigned.
- H(+) + 3-sulfino-L-alanine ⇌ dioxygen + L-cysteine zwitterion in the intracellular. L-Cysteine:oxygen oxidoreductase (EC 1.13.11.20), encoded by MetaCyc_GCZJ_6329_MONOMER.

Genes: AM1_4331, AM1_2262, MetaCyc_GCZJ_4318_MONOMER, AM1_6055, AM1_0445, MetaCyc_GCZJ_440_MONOMER, AM1_3244, AM1_2621, AM1_6355, MetaCyc_GCZJ_6329_MONOMER

Subsystem: Taurine and hypotaurine metabolism